Pathway: 2-Oxocarboxylic acid metabolism - Mycetohabitans endofungorum B60
KEGG pathway menf01210
Organism: Mycetohabitans endofungorum B60
The steps and any description are KEGG's general ones. This genome's genes are matched to them by orthology.
Only part of this genome's gene assignments is listed here.
Class: Pathway map

2-Oxocarboxylic acids, also called 2-oxo acids and alpha-keto acids, are the most elementary set of metabolites that includes pyruvate (2-oxopropanoate), 2-oxobutanoate, oxaloacetate (2-oxosuccinate) and 2-oxoglutarate. This diagram illustrates the architecture of chain extension and modification reaction modules for 2-oxocarboxylic acids. The chain extension module RM001 is a tricarboxylic pathway where acetyl-CoA derived carbon is used to extend the chain length by one. The chain modification modules RM002 (including RM032) and RM033, together with a reductive amination step (RC00006 or RC00036), generate basic and branched-chain amino acids, respectively. The modification module RM030 is used in the biosynthesis of glucosinolates, a class of plant secondary metabolites, for conversion to oxime followed by addition of thio-glucose moiety. Furthermore, the chain extension from 2-oxoadipate to 2-oxosuberate is followed by coenzyme B biosynthesis in methonogenic archaea.

Ornithine biosynthesis, glutamate => ornithine (module M00028, partly present)
(1) L-Glutamate => N-Acetyl-L-glutamate. Acetyl-CoA + L-Glutamate <=> CoA + N-Acetyl-L-glutamate (R00259, EC 2.3.1.1). Catalysed by amino-acid N-acetyltransferase: argA (IHE33_13625).
(2) N-Acetyl-L-glutamate => N-Acetyl-L-glutamate 5-phosphate. ATP + N-Acetyl-L-glutamate <=> ADP + N-Acetyl-L-glutamate 5-phosphate (R02649, EC 2.7.2.8). Catalysed by acetylglutamate kinase: argB (IHE33_11755).
(3) N-Acetyl-L-glutamate 5-phosphate => N-Acetyl-L-glutamate 5-semialdehyde. N-Acetyl-L-glutamate 5-semialdehyde + Orthophosphate + NADP+ <=> N-Acetyl-L-glutamate 5-phosphate + NADPH + H+ (R03443, EC 1.2.1.38). Catalysed by N-acetyl-gamma-glutamyl-phosphate reductase: argC (IHE33_01145).
(4) N-Acetyl-L-glutamate 5-semialdehyde => N-Acetylornithine. N-Acetylornithine + 2-Oxoglutarate <=> N-Acetyl-L-glutamate 5-semialdehyde + L-Glutamate (R02283, EC 2.6.1.11). Catalysed by acetylornithine/N-succinyldiaminopimelate aminotransferase: IHE33_03260.
(5) N-Acetylornithine => L-Ornithine. Reaction R00669 or R02282.

Further reactions
  Pyruvate => (S)-2-Acetolactate. (S)-2-Acetolactate + CO2 <=> 2 Pyruvate (R00226, EC 2.2.1.6). Catalysed by acetolactate synthase I/III small subunit: ilvN (IHE33_08860).
  2-Oxobutanoate => (S)-2-Aceto-2-hydroxybutanoate. Pyruvate + 2-Oxobutanoate <=> (S)-2-Aceto-2-hydroxybutanoate + CO2 (R08648, EC 2.2.1.6). Catalysed by acetolactate synthase I/III small subunit: ilvN.
  2-Oxoglutarate => Succinyl-CoA. 2-Oxoglutarate + CoA + NAD+ <=> Succinyl-CoA + CO2 + NADH + H+ (R08549, EC 1.2.1.105). Catalysed by dihydrolipoyl dehydrogenase: lpdA (IHE33_05975), lpdA (IHE33_07930).
  2-Oxoadipate => Glutaryl-CoA. 2-Oxoadipate + CoA + NAD+ <=> Glutaryl-CoA + CO2 + NADH + H+ (R01933, EC 1.2.1.-). Catalysed by dihydrolipoyl dehydrogenase: lpdA.
  Pyruvate => Acetyl-CoA. Pyruvate + CoA + NAD+ <=> Acetyl-CoA + CO2 + NADH + H+ (R00209, EC 1.2.1.104). Catalysed by pyruvate dehydrogenase E1 component: aceE (IHE33_07940); dihydrolipoyl dehydrogenase: lpdA.
  3-Methyl-2-oxobutanoic acid => 2-Methylpropanoyl-CoA. 3-Methyl-2-oxobutanoic acid + CoA + NAD+ <=> 2-Methylpropanoyl-CoA + CO2 + NADH + H+ (R01210, EC 1.2.1.25). Catalysed by dihydrolipoyl dehydrogenase: lpdA.
  (S)-3-Methyl-2-oxopentanoic acid => (S)-2-Methylbutanoyl-CoA. (S)-3-Methyl-2-oxopentanoic acid + CoA + NAD+ <=> (S)-2-Methylbutanoyl-CoA + CO2 + NADH + H+ (R03171, EC 1.2.1.25). Catalysed by dihydrolipoyl dehydrogenase: lpdA.
  4-Methyl-2-oxopentanoate => 3-Methylbutanoyl-CoA. 4-Methyl-2-oxopentanoate + CoA + NAD+ <=> 3-Methylbutanoyl-CoA + CO2 + NADH + H+ (R01651, EC 1.2.1.25). Catalysed by dihydrolipoyl dehydrogenase: lpdA.

Modules complete in this genome
  Citrate cycle, second carbon oxidation, 2-oxoglutarate => oxaloacetate (M00011)
